EMBL GEMs Clostridium butyricum KNU L09: Pyrimidine catabolism
Organism: Clostridium butyricum KNU L09
3 reactions and 4 genes.
The model file names no subsystems; reactions are grouped by the subsystem or pathway that their identifiers have in BiGG, VMH, KEGG or MetaCyc, so a group may be only a fragment of its pathway.

reaction | equation | compartment | EC | gene rule | PMID
Dihydropyrimidinase (5,6-dihydrouracil) | 5,6-dihydrouracil + H2O -> H+ + N-Carbamoyl-beta-alanine | cytosol | 3.5.2.2 | WP_058141798.1 | -
B-ureidopropionase | 2 H+ + H2O + N-Carbamoyl-beta-alanine -> Beta-Alanine + CO2 + Ammonium | cytosol | 3.5.1.6 | FF104_RS19175 [WP_035765001_1] | -
Dihydrouracil dehydrogenase (NADP) | 5,6-dihydrouracil + Nicotinamide adenine dinucleotide phosphate <-> H+ + Nicotinamide adenine dinucleotide phosphate - reduced + Uracil | cytosol | 1.3.1.2 | FF104_RS20145 [WP_035763061_1] or preA [WP_035764993_1] | -